One subsystem of CS_La_W_Cu_mxalafor_bd (mkulyashov/20ZR_CS_GSM_model_mSystems), a genome-scale metabolic model of an organism or community that the file does not name: 3 reactions and 3 genes.
The model file names no subsystems; reactions are grouped by the subsystem or pathway that their identifiers have in BiGG, VMH, KEGG or MetaCyc, so a group may be only a fragment of its pathway.

1. glycerate 2-kinase, EC 2.7.1.165, 2.7.1.31
   H+ + ADP + 3-phospho-D-glycerate => ATP + D-glycerate  (cytosol)
   Genes: MEALZ_3222

2. phosphoglycerate dehydrogenase, EC 1.1.1.95
   NAD+ + 3-phospho-D-glycerate => H+ + NADH + 3-phospho-hydroxypyruvate  (cytosol)
   Genes: MEALZ_1031

3. phosphoserine transaminase, EC 2.6.1.52
   L-glutamate + 3-phospho-hydroxypyruvate => 2-oxoglutarate + 3-phospho-L-serine  (cytosol)
   Genes: MEALZ_2499

Genes: MEALZ_3222, MEALZ_1031, MEALZ_2499

Subsystem: Glycine and Serine Metabolism